A KEGG organism pathway
Organism: Bifidobacterium animalis subsp. lactis BB-12 (Prokaryotes > Bacteria > Actinomycetota > Bifidobacterium)
Derived from the reference map by orthology, which does not show that the pathway is active here.

## Reactions
1-Acyl-sn-glycerol 3-phosphate => Phosphatidate. Phosphatidate + CoA <=> 1-Acyl-sn-glycerol 3-phosphate + Acyl-CoA (R02241, EC 2.3.1.51). Catalysed by 1-acyl-sn-glycerol-3-phosphate acyltransferase: BIF_02264.
sn-Glycerol 3-phosphate => Glycerol. sn-Glycerol 3-phosphate + H2O <=> Glycerol + Orthophosphate (R00841, EC 3.1.3.21). Catalysed by glycerol-1-phosphatase: BIF_00918.
Digalactosyl-diacylglycerol => 1,2-Diacyl-3-beta-D-galactosyl-sn-glycerol. Digalactosyl-diacylglycerol + H2O <=> 1,2-Diacyl-3-beta-D-galactosyl-sn-glycerol + D-Galactose (R04470, EC 3.2.1.22). Catalysed by alpha-galactosidase: BIF_00525, BIF_01624.

The pathway described above: Glycerolipid metabolism - Bifidobacterium animalis subsp. lactis BB-12
KEGG pathway bbb00561
Class: Metabolism > Lipid metabolism
